A KEGG organism pathway
Organism: Shewanella sp. MTB7 (Prokaryotes > Bacteria > other Gammaproteobacteria > Shewanella)
Derived from the reference map by orthology, which does not show that the pathway is active here.
Only part of this genome's gene assignments is listed here.

[Genes]
- ligA (HWQ47_15820): DNA ligase (NAD+) [K01972; EC 6.5.1.2]
- polA (HWQ47_00555): DNA polymerase I [K02335; EC 2.7.7.7]
- uvrD (HWQ47_26070): ATP-dependent DNA helicase UvrD/PcrA/SRS2 [K03657; EC 5.6.2.4]
- uvrA (HWQ47_03515): excinuclease ABC subunit A [K03701]
- uvrB (HWQ47_14285): excinuclease ABC subunit B [K03702]
- uvrB (HWQ47_19360): excinuclease ABC subunit B [K03702]
- uvrC (HWQ47_11910): excinuclease ABC subunit C [K03703]
- mfd (HWQ47_16440): transcription-repair coupling factor (superfamily II helicase) [K03723; EC 5.6.2.4]

This pathway is Nucleotide excision repair - Shewanella sp. MTB7.
KEGG pathway shem03420
Class: Genetic Information Processing > Replication and repair
